One subsystem of SRR9206066.asm1 (Gibbons-Lab/2021_microbiome_course_data), a genome-scale metabolic model of an organism or community that the file does not name: 6 reactions and 9 genes.
The model file names no subsystems; reactions are grouped by the subsystem or pathway that their identifiers have in BiGG, VMH, KEGG or MetaCyc, so a group may be only a fragment of its pathway.

reaction | equation | compartment | EC | gene rule | PMID
Acyl-CoA dehydrogenase (butanoyl-CoA) | Crotonoyl-CoA + H+ + Nicotinamide adenine dinucleotide - reduced -> Butanoyl-CoA + Nicotinamide adenine dinucleotide | cytosol | 1.3.1.44, 1.3.1.9, 1.3.99.2 | k141_35_29 | -
Acyl-CoA dehydrogenase (hexanoyl-CoA) | H+ + Trans-Hex-2-enoyl-CoA + Nicotinamide adenine dinucleotide - reduced <-> Hexanoyl-CoA (n-C6:0CoA) + Nicotinamide adenine dinucleotide | cytosol | 1.3.1.44 | k141_35_29 | -
Acyl-CoA dehydrogenase (octanoyl-CoA) | Nicotinamide adenine dinucleotide + Octanoyl-CoA (n-C8:0CoA) <-> H+ + Nicotinamide adenine dinucleotide - reduced + Trans-Oct-2-enoyl-CoA | cytosol | 1.3.99.3 | k141_35_29 | -
Fatty acid  CoA ligase  tetradecanoate | ATP + Coenzyme A + Tetradecanoate (n-C14:0) -> AMP + Diphosphate + Tetradecanoyl-CoA (n-C14:0CoA) | cytosol | - | k141_22_223 or k141_27_89 or k141_34_76 or k141_39_205 or k141_43_117 or k141_51_195 or k141_60_20 | -
Acyl-CoA dehydrogenase (tetradecanoyl-CoA) | Nicotinamide adenine dinucleotide + Tetradecanoyl-CoA (n-C14:0CoA) <-> H+ + Nicotinamide adenine dinucleotide - reduced + Trans-Tetradec-2-enoyl-CoA | cytosol | 1.3.99.3 | k141_35_29 | -
HBCH | (S)-3-Hydroxybutanoyl-CoA + 4 H+ -> Crotonyl-CoA + H2O | cytosol | - | k141_27_148 | -

Genes: k141_35_29, k141_22_223, k141_27_89, k141_34_76, k141_39_205, k141_43_117, k141_51_195, k141_60_20, k141_27_148

Subsystem: Fatty Acid Degradation